AGORA2 Bacteroides dorei CL02T12C06: Inositol phosphate metabolism
Organism: Bacteroides dorei CL02T12C06
11 reactions and 13 genes.

reaction | equation | compartment | EC | gene rule | PMID
D-2,3-Dikety 4-deoxy-epi-inisitol dehydratase | D-2,3-Diketo 4-deoxy-epi-inositol + H2O -> 5-Deoxy glucuronic acid + H+ | cytosol | 3.7.1.22 | HMPREF1064_RS07375 | -
1-Phosphatidyl-1D-Myo-Inositol-3, 4-Bisphosphate 4-Phosphohydrolase | H2O + 1-phosphatidyl-1D-myo-inositol 3,4-bisphosphate(5-) -> 1-phosphatidyl-1D-myo-inositol 3-phosphate(3-) + phosphate | cytosol | 3.1.3.66 | HMPREF1064_RS04515 | -
Inositol-1, 4, 5-Trisphosphate 3-Kinase | ATP + 1D-myo-inositol 1,4,5-trisphosphate(6-) -> ADP + H+ + 1D-myo-inositol 1,3,4,5-tetrakisphosphate(8-) | cytosol | - | WP_007851185.1 or HMPREF1064_RS10425 | -
Myo-inositol-1-phosphate isomerase | 1D-myo-inositol 1-phosphate(2-) <-> D-Glucose 6-phosphate | cytosol | 5.5.1.4 | HMPREF1064_RS21680 | -
Myo-Inositol 1-Phosphatase | H2O + 1D-myo-inositol 1-phosphate(2-) -> myo-inositol + phosphate | cytosol | 3.1.3.25 | HMPREF1064_RS08800 | -
inositol 2 dehydrogenase | myo-inositol + NAD+ -> 2-Inosose + H+ + NADH | cytosol | 1.1.1.18 | WP_007846363.1 | -
Inositol-3, 4-Bisphosphate 4-Phosphatase | H2O + 1D-myo-Inositol 3,4-bisphosphate -> 1D-myo-inositol 3-phosphate(2-) + phosphate | cytosol | 3.1.3.66 | HMPREF1064_RS04515 | -
Myo-Inositol 3-Phosphatase | H2O + 1D-myo-inositol 3-phosphate(2-) -> myo-inositol + phosphate | cytosol | 3.1.3.25 | HMPREF1064_RS08800 | -
Myo-Inositol 4-Phosphatase | H2O + 1D-myo-inositol 4-phosphate(2-) -> myo-inositol + phosphate | cytosol | 3.1.3.25 | HMPREF1064_RS08800 | -
myo-Inositol-hexakisphosphate 6-phosphohydrolase | H2O + myo-inositol hexakisphosphate(12-) <-> myo-inositol 1,3,4,5,6-pentakisphosphate(10-) + phosphate | cytosol | - | HMPREF1064_RS09595 or serB [WP_007835642.1] or HMPREF1064_RS08560 or WP_007849264.1 or HMPREF1064_RS08555 | -
ATP:1-phosphatidyl-1D-myo-inositol-4-phosphate 5-phosphotransferase | ATP + 1-phosphatidyl-1D-myo-inositol 4-phosphate(3-) <-> ADP + H+ + phosphatidylinositol 4,5-bisphosphate | cytosol | - | WP_007841945.1 | -